One subsystem of Lreu_ATCC53608 (Lactobacillus_reuteri_MM41A_GEM), a genome-scale metabolic model of Limosilactobacillus reuteri: 4 reactions and 3 genes.
The model file names no subsystems; reactions are grouped by the subsystem or pathway that their identifiers have in BiGG, VMH, KEGG or MetaCyc, so a group may be only a fragment of its pathway.

- L-Glyceraldehyde + H+ + NADPH <=> Glycerol + NADP+ in the cytosol. alcohol dehydrogenase (L-glyceraldehyde to glycerol, NADP) (EC 1.1.1.372), encoded by LRATCC53608_RS09560. Rhea 38111, 38112; KEGG R10563; MetaNetX MNXR95710.
- L-Arabinose + H+ + NADPH <=> L-Arabinitol + NADP+ in the cytosol. arabinose reductase (EC 1.1.1.2, 1.1.1.21), encoded by LRATCC53608_RS09560. MetaNetX MNXR95911.
- 2 D-Glucose 1-phosphate => D-Glucose 1,6-bisphosphate + D-Glucose in the cytosol. glucose-1-phosphate phosphodismutase, encoded by LRATCC53608_RS00315. MetaNetX MNXR99845.
- Beta D glucose 6 phosphate <=> Beta D Glucose 1 phosphate in the cytosol. B phosphoglucomutase (EC 5.4.2.6), encoded by LRATCC53608_RS00315 or lp_0066_missing. Rhea 20113, 20114; KEGG R02728; MetaNetX MNXR102549.

Subsystem: Carbohydrates and related molecules